4F10 (sirno/niche_expansion_data): Membrane Lipid Metabolism
Organism: an organism or community that the file does not name
61 reactions and 44 genes.
The model file names no subsystems; reactions are grouped by the subsystem or pathway that their identifiers have in BiGG, VMH, KEGG or MetaCyc, so a group may be only a fragment of its pathway.

1. Acyl-CoA dehydrogenase (butanoyl-CoA), EC 1.3.99.3
   Butanoyl-CoA + Flavin adenine dinucleotide oxidized <=> Crotonoyl-CoA + Flavin adenine dinucleotide reduced  (cytosol)
   Genes: SEED_fig_6666666_336700_peg_1322 or SEED_fig_6666666_336700_peg_209 or SEED_fig_6666666_336700_peg_2152 or SEED_fig_6666666_336700_peg_2423 or SEED_fig_6666666_336700_peg_2450 or SEED_fig_6666666_336700_peg_3963 or SEED_fig_6666666_336700_peg_4032

2. 3-hydroxyacyl-CoA dehydratase (3-hydroxybutanoyl-CoA), EC 4.2.1.55
   (S)-3-Hydroxybutanoyl-CoA <=> Crotonoyl-CoA + H2O  (cytosol)
   Genes: SEED_fig_6666666_336700_peg_133 or SEED_fig_6666666_336700_peg_1407 or SEED_fig_6666666_336700_peg_1723 or SEED_fig_6666666_336700_peg_1957 or SEED_fig_6666666_336700_peg_3320 or SEED_fig_6666666_336700_peg_4030

3. Acyl-CoA dehydrogenase (hexanoyl-CoA), EC 1.3.99.3
   Flavin adenine dinucleotide oxidized + Hexanoyl-CoA (n-C6:0CoA) <=> Flavin adenine dinucleotide reduced + Trans-Hex-2-enoyl-CoA  (cytosol)
   Genes: SEED_fig_6666666_336700_peg_1322 or SEED_fig_6666666_336700_peg_209 or SEED_fig_6666666_336700_peg_2152 or SEED_fig_6666666_336700_peg_2423 or SEED_fig_6666666_336700_peg_2450 or SEED_fig_6666666_336700_peg_3963 or SEED_fig_6666666_336700_peg_4032

4. 3-hydroxyacyl-CoA dehydratase (3-hydroxyhexanoyl-CoA), EC 4.2.1.74
   (S)-3-Hydroxyhexanoyl-CoA <=> H2O + Trans-Hex-2-enoyl-CoA  (cytosol)
   Genes: SEED_fig_6666666_336700_peg_133 or SEED_fig_6666666_336700_peg_1407 or SEED_fig_6666666_336700_peg_1723 or SEED_fig_6666666_336700_peg_1957 or SEED_fig_6666666_336700_peg_3320

5. Acyl-CoA dehydrogenase (octanoyl-CoA), EC 1.3.99.3
   Flavin adenine dinucleotide oxidized + Octanoyl-CoA (n-C8:0CoA) <=> Flavin adenine dinucleotide reduced + Trans-Oct-2-enoyl-CoA  (cytosol)
   Genes: SEED_fig_6666666_336700_peg_209 or SEED_fig_6666666_336700_peg_2152 or SEED_fig_6666666_336700_peg_2423 or SEED_fig_6666666_336700_peg_2450 or SEED_fig_6666666_336700_peg_3963 or SEED_fig_6666666_336700_peg_4032

6. 3-hydroxyacyl-CoA dehydratase (3-hydroxyoctanoyl-CoA), EC 4.2.1.74
   (S)-3-Hydroxyoctanoyl-CoA <=> H2O + Trans-Oct-2-enoyl-CoA  (cytosol)
   Genes: SEED_fig_6666666_336700_peg_133 or SEED_fig_6666666_336700_peg_1407 or SEED_fig_6666666_336700_peg_1723 or SEED_fig_6666666_336700_peg_1957 or SEED_fig_6666666_336700_peg_3320

7. Acyl-CoA dehydrogenase (dodecanoyl-CoA), EC 1.3.99.3
   Dodecanoyl-CoA (n-C12:0CoA) + Flavin adenine dinucleotide oxidized => Trans-Dodec-2-enoyl-CoA + Flavin adenine dinucleotide reduced  (cytosol)
   Genes: SEED_fig_6666666_336700_peg_209 or SEED_fig_6666666_336700_peg_2152 or SEED_fig_6666666_336700_peg_2423 or SEED_fig_6666666_336700_peg_2450 or SEED_fig_6666666_336700_peg_3963 or SEED_fig_6666666_336700_peg_4032

8. 3-hydroxyacyl-CoA dehydratase (3-hydroxydodecanoyl-CoA), EC 4.2.1.74
   (S)-3-Hydroxydodecanoyl-CoA <=> Trans-Dodec-2-enoyl-CoA + H2O  (cytosol)
   Genes: SEED_fig_6666666_336700_peg_133 or SEED_fig_6666666_336700_peg_1407 or SEED_fig_6666666_336700_peg_1723 or SEED_fig_6666666_336700_peg_1957 or SEED_fig_6666666_336700_peg_3320

9. Acyl-CoA dehydrogenase (tetradecanoyl-CoA), EC 1.3.99.3
   Flavin adenine dinucleotide oxidized + Tetradecanoyl-CoA (n-C14:0CoA) <=> Flavin adenine dinucleotide reduced + Trans-Tetradec-2-enoyl-CoA  (cytosol)
   Genes: SEED_fig_6666666_336700_peg_209 or SEED_fig_6666666_336700_peg_2152 or SEED_fig_6666666_336700_peg_2423 or SEED_fig_6666666_336700_peg_2450 or SEED_fig_6666666_336700_peg_3963 or SEED_fig_6666666_336700_peg_4032

10. 3-cis-2-trans-enoyl-CoA isomerase, EC 5.3.3.8
   Tetradecenoyl-CoA (n-C14:1CoA) <=> Trans-Tetradec-2-enoyl-CoA  (cytosol)
   Genes: SEED_fig_6666666_336700_peg_133 or SEED_fig_6666666_336700_peg_1957 or SEED_fig_6666666_336700_peg_3320

11. 3-hydroxyacyl-CoA dehydratase (3-hydroxytetradecanoyl-CoA), EC 4.2.1.74
   (S)-3-Hydroxytetradecanoyl-CoA <=> H2O + Trans-Tetradec-2-enoyl-CoA  (cytosol)
   Genes: SEED_fig_6666666_336700_peg_133 or SEED_fig_6666666_336700_peg_1407 or SEED_fig_6666666_336700_peg_1723 or SEED_fig_6666666_336700_peg_1957 or SEED_fig_6666666_336700_peg_3320

12. Acyl-CoA dehydrogenase (octadecanoyl-CoA)
   Flavin adenine dinucleotide oxidized + Stearoyl-CoA (n-C18:0CoA) <=> Flavin adenine dinucleotide reduced + Trans-Octadec-2-enoyl-CoA  (cytosol)
   Genes: SEED_fig_6666666_336700_peg_209 or SEED_fig_6666666_336700_peg_2152 or SEED_fig_6666666_336700_peg_2423 or SEED_fig_6666666_336700_peg_2450 or SEED_fig_6666666_336700_peg_3963 or SEED_fig_6666666_336700_peg_4032

13. 3-cis-2-trans-enoyl-CoA isomerase, EC 5.3.3.8
   Octadecenoyl-CoA (n-C18:1CoA) <=> Trans-Octadec-2-enoyl-CoA  (cytosol)
   Genes: SEED_fig_6666666_336700_peg_133 or SEED_fig_6666666_336700_peg_1957 or SEED_fig_6666666_336700_peg_3320

14. 3-hydroxyacyl-CoA dehydratase (3-hydroxyoctadecanoyl-CoA), EC 4.2.1.134
   (S)-3-Hydroxyoctadecanoyl-CoA <=> H2O + Trans-Octadec-2-enoyl-CoA  (cytosol)
   Genes: SEED_fig_6666666_336700_peg_133 or SEED_fig_6666666_336700_peg_1723 or SEED_fig_6666666_336700_peg_1957 or SEED_fig_6666666_336700_peg_3320

15. 3-cis-2-trans-enoyl-CoA isomerase, EC 5.3.3.8
   Hexadecenoyl-CoA (n-C16:1CoA) <=> Trans-Hexadec-2-enoyl-CoA  (cytosol)
   Genes: SEED_fig_6666666_336700_peg_133 or SEED_fig_6666666_336700_peg_1957 or SEED_fig_6666666_336700_peg_3320

16. Acyl-CoA dehydrogenase (hexadecanoyl-CoA), EC 1.3.99.3
   Flavin adenine dinucleotide oxidized + Palmitoyl-CoA (n-C16:0CoA) <=> Flavin adenine dinucleotide reduced + Trans-Hexadec-2-enoyl-CoA  (cytosol)
   Genes: SEED_fig_6666666_336700_peg_209 or SEED_fig_6666666_336700_peg_2152 or SEED_fig_6666666_336700_peg_2423 or SEED_fig_6666666_336700_peg_2450 or SEED_fig_6666666_336700_peg_3963 or SEED_fig_6666666_336700_peg_4032

17. 3-hydroxyacyl-CoA dehydratase (3-hydroxyhexadecanoyl-CoA), EC 4.2.1.74
   (S)-3-Hydroxyhexadecanoyl-CoA <=> H2O + Trans-Hexadec-2-enoyl-CoA  (cytosol)
   Genes: SEED_fig_6666666_336700_peg_133 or SEED_fig_6666666_336700_peg_1407 or SEED_fig_6666666_336700_peg_1723 or SEED_fig_6666666_336700_peg_1957 or SEED_fig_6666666_336700_peg_3320

18. Acetyl-CoA C-acetyltransferase, EC 2.3.1.9
   2 Acetyl-CoA <=> Acetoacetyl-CoA + Coenzyme A  (cytosol)
   Genes: SEED_fig_6666666_336700_peg_170 or SEED_fig_6666666_336700_peg_2446 or SEED_fig_6666666_336700_peg_4031 or SEED_fig_6666666_336700_peg_456 or SEED_fig_6666666_336700_peg_677

19. 3-hydroxyacyl-CoA dehydrogenase (acetoacetyl-CoA), EC 1.1.1.35
   Acetoacetyl-CoA + H+ + Nicotinamide adenine dinucleotide - reduced <=> (S)-3-Hydroxybutanoyl-CoA + Nicotinamide adenine dinucleotide  (cytosol)
   Genes: SEED_fig_6666666_336700_peg_1723 or SEED_fig_6666666_336700_peg_2138 or SEED_fig_6666666_336700_peg_3571

20. 3-hydroxyacyl-CoA dehydrogenase (acetoacetyl-CoA), EC 1.1.1.35
   (S)-3-Hydroxybutanoyl-CoA + Nicotinamide adenine dinucleotide => Acetoacetyl-CoA + H+ + Nicotinamide adenine dinucleotide - reduced  (cytosol)
   Genes: SEED_fig_6666666_336700_peg_1723 or SEED_fig_6666666_336700_peg_2355 or SEED_fig_6666666_336700_peg_4030

21. 3-ketoacyl-CoA thiolase, EC 2.3.1.9
   Acetoacetyl-CoA + Coenzyme A => 2 Acetyl-CoA  (cytosol)
   Genes: SEED_fig_6666666_336700_peg_3635

22. Acetyl-CoA C-acyltransferase (butanoyl-CoA) (r), EC 2.3.1.9
   Acetyl-CoA + Butanoyl-CoA <=> 3-Oxohexanoyl-CoA + Coenzyme A  (cytosol)
   Genes: SEED_fig_6666666_336700_peg_170 or SEED_fig_6666666_336700_peg_2446

23. 3-hydroxyacyl-CoA dehydrogenase (3-oxohexanoyl-CoA), EC 1.1.1.35
   3-Oxohexanoyl-CoA + H+ + Nicotinamide adenine dinucleotide - reduced <=> (S)-3-Hydroxyhexanoyl-CoA + Nicotinamide adenine dinucleotide  (cytosol)
   Genes: SEED_fig_6666666_336700_peg_1723 or SEED_fig_6666666_336700_peg_2138 or SEED_fig_6666666_336700_peg_3571

24. 3-hydroxyacyl-CoA dehydrogenase (3-oxohexanoyl-CoA), EC 1.1.1.35
   (S)-3-Hydroxyhexanoyl-CoA + Nicotinamide adenine dinucleotide => 3-Oxohexanoyl-CoA + H+ + Nicotinamide adenine dinucleotide - reduced  (cytosol)
   Genes: SEED_fig_6666666_336700_peg_1723 or SEED_fig_6666666_336700_peg_2355

25. Acetyl-CoA C-acyltransferase (hexanoyl-CoA) (r), EC 2.3.1.9
   Acetyl-CoA + Hexanoyl-CoA (n-C6:0CoA) <=> 3-Oxooctanoyl-CoA + Coenzyme A  (cytosol)
   Genes: SEED_fig_6666666_336700_peg_170 or SEED_fig_6666666_336700_peg_2446

26. 3-hydroxyacyl-CoA dehydrogenase (3-oxooctanoyl-CoA), EC 1.1.1.35
   3-Oxooctanoyl-CoA + H+ + Nicotinamide adenine dinucleotide - reduced <=> (S)-3-Hydroxyoctanoyl-CoA + Nicotinamide adenine dinucleotide  (cytosol)
   Genes: SEED_fig_6666666_336700_peg_1723 or SEED_fig_6666666_336700_peg_2138 or SEED_fig_6666666_336700_peg_3571

27. 3-hydroxyacyl-CoA dehydrogenase (3-oxooctanoyl-CoA), EC 1.1.1.35
   (S)-3-Hydroxyoctanoyl-CoA + Nicotinamide adenine dinucleotide => 3-Oxooctanoyl-CoA + H+ + Nicotinamide adenine dinucleotide - reduced  (cytosol)
   Genes: SEED_fig_6666666_336700_peg_1723 or SEED_fig_6666666_336700_peg_2355

28. Acetyl-CoA C-acyltransferase (octanoyl-CoA) (r), EC 2.3.1.9
   Acetyl-CoA + Octanoyl-CoA (n-C8:0CoA) <=> 3-Oxodecanoyl-CoA + Coenzyme A  (cytosol)
   Genes: SEED_fig_6666666_336700_peg_170 or SEED_fig_6666666_336700_peg_2446

29. 3-hydroxyacyl-CoA dehydrogenase (3-oxodecanoyl-CoA), EC 1.1.1.35
   3-Oxodecanoyl-CoA + H+ + Nicotinamide adenine dinucleotide - reduced <=> (S)-3-Hydroxydecanoyl-CoA + Nicotinamide adenine dinucleotide  (cytosol)
   Genes: SEED_fig_6666666_336700_peg_1723 or SEED_fig_6666666_336700_peg_2138 or SEED_fig_6666666_336700_peg_3571

30. 3-hydroxyacyl-CoA dehydratase (3-hydroxydecanoyl-CoA), EC 4.2.1.74
   (S)-3-Hydroxydecanoyl-CoA <=> Trans-Dec-2-enoyl-CoA + H2O  (cytosol)
   Genes: SEED_fig_6666666_336700_peg_133 or SEED_fig_6666666_336700_peg_1407 or SEED_fig_6666666_336700_peg_1723 or SEED_fig_6666666_336700_peg_1957 or SEED_fig_6666666_336700_peg_3320

31. Acyl-CoA dehydrogenase (decanoyl-CoA), EC 1.3.99.3
   Decanoyl-CoA (n-C10:0CoA) + Flavin adenine dinucleotide oxidized <=> Trans-Dec-2-enoyl-CoA + Flavin adenine dinucleotide reduced  (cytosol)
   Genes: SEED_fig_6666666_336700_peg_209 or SEED_fig_6666666_336700_peg_2152 or SEED_fig_6666666_336700_peg_2423 or SEED_fig_6666666_336700_peg_2450 or SEED_fig_6666666_336700_peg_3963 or SEED_fig_6666666_336700_peg_4032

32. 3-hydroxyacyl-CoA dehydrogenase (3-oxodecanoyl-CoA), EC 1.1.1.35
   (S)-3-Hydroxydecanoyl-CoA + Nicotinamide adenine dinucleotide => 3-Oxodecanoyl-CoA + H+ + Nicotinamide adenine dinucleotide - reduced  (cytosol)
   Genes: SEED_fig_6666666_336700_peg_1723 or SEED_fig_6666666_336700_peg_2355

33. Acetyl-CoA C-acyltransferase (dodecanoyl-CoA) (r), EC 2.3.1.9
   Acetyl-CoA + Dodecanoyl-CoA (n-C12:0CoA) <=> 3-Oxotetradecanoyl-CoA + Coenzyme A  (cytosol)
   Genes: SEED_fig_6666666_336700_peg_170 or SEED_fig_6666666_336700_peg_2446

34. 3-hydroxyacyl-CoA dehydrogenase (3-oxotetradecanoyl-CoA), EC 1.1.1.35
   3-Oxotetradecanoyl-CoA + H+ + Nicotinamide adenine dinucleotide - reduced <=> (S)-3-Hydroxytetradecanoyl-CoA + Nicotinamide adenine dinucleotide  (cytosol)
   Genes: SEED_fig_6666666_336700_peg_1723 or SEED_fig_6666666_336700_peg_2138 or SEED_fig_6666666_336700_peg_3571

35. 3-hydroxyacyl-CoA dehydrogenase (3-oxotetradecanoyl-CoA), EC 1.1.1.35
   (S)-3-Hydroxytetradecanoyl-CoA + Nicotinamide adenine dinucleotide => 3-Oxotetradecanoyl-CoA + H+ + Nicotinamide adenine dinucleotide - reduced  (cytosol)
   Genes: SEED_fig_6666666_336700_peg_1723 or SEED_fig_6666666_336700_peg_2355

36. Acetyl-CoA C-acyltransferase (tetradecanoyl-CoA) (r), EC 2.3.1.9
   Acetyl-CoA + Tetradecanoyl-CoA (n-C14:0CoA) <=> 3-Oxohexadecanoyl-CoA + Coenzyme A  (cytosol)
   Genes: SEED_fig_6666666_336700_peg_170 or SEED_fig_6666666_336700_peg_2446

37. 3-hydroxyacyl-CoA dehydrogenase (3-oxohexadecanoyl-CoA), EC 1.1.1.35
   3-Oxohexadecanoyl-CoA + H+ + Nicotinamide adenine dinucleotide - reduced <=> (S)-3-Hydroxyhexadecanoyl-CoA + Nicotinamide adenine dinucleotide  (cytosol)
   Genes: SEED_fig_6666666_336700_peg_1723 or SEED_fig_6666666_336700_peg_2138 or SEED_fig_6666666_336700_peg_3571

38. 3-hydroxyacyl-CoA dehydrogenase (3-oxohexadecanoyl-CoA), EC 1.1.1.35
   (S)-3-Hydroxyhexadecanoyl-CoA + Nicotinamide adenine dinucleotide => 3-Oxohexadecanoyl-CoA + H+ + Nicotinamide adenine dinucleotide - reduced  (cytosol)
   Genes: SEED_fig_6666666_336700_peg_1723 or SEED_fig_6666666_336700_peg_2355

39. Acetyl-CoA acyltransferase (hexadecanoyl-CoA), (r)
   3-Oxooctadecanoyl-CoA + Coenzyme A <=> Acetyl-CoA + Palmitoyl-CoA (n-C16:0CoA)  (cytosol)
   Genes: SEED_fig_6666666_336700_peg_2446

40. Acetyl-CoA carboxylase, EC 6.4.1.2
   Acetyl-CoA + ATP + Bicarbonate => ADP + H+ + Malonyl-CoA + Phosphate  (cytosol)
   Genes: SEED_fig_6666666_336700_peg_2980 or SEED_fig_6666666_336700_peg_299 or (SEED_fig_6666666_336700_peg_2929 and SEED_fig_6666666_336700_peg_299) or (SEED_fig_6666666_336700_peg_299 and SEED_fig_6666666_336700_peg_402) or (SEED_fig_6666666_336700_peg_2929 and SEED_fig_6666666_336700_peg_299 and SEED_fig_6666666_336700_peg_402)

41. Malonyl-CoA-ACP transacylase, EC 2.3.1.86
   Acyl carrier protein + Malonyl-CoA <=> Coenzyme A + Malonyl-[acyl-carrier protein]  (cytosol)
   Genes: SEED_fig_6666666_336700_peg_1006 or SEED_fig_6666666_336700_peg_1157 or SEED_fig_6666666_336700_peg_208 or SEED_fig_6666666_336700_peg_2713

42. Fatty acid biosynthesis (n-C12:0)
   Acetoacetyl-ACP + 14 H+ + 4 Malonyl-[acyl-carrier protein] + 10 Nicotinamide adenine dinucleotide phosphate - reduced => 4 Acyl carrier protein + 4 CO2 + Dodecanoyl-ACP (n-C12:0ACP) + 5 H2O + 10 Nicotinamide adenine dinucleotide phosphate  (cytosol)
   Genes: (SEED_fig_6666666_336700_peg_1005 and SEED_fig_6666666_336700_peg_1007 and SEED_fig_6666666_336700_peg_1238 and SEED_fig_6666666_336700_peg_2602) or (SEED_fig_6666666_336700_peg_1005 and SEED_fig_6666666_336700_peg_1007 and SEED_fig_6666666_336700_peg_1238 and SEED_fig_6666666_336700_peg_3233) or (SEED_fig_6666666_336700_peg_1005 and SEED_fig_6666666_336700_peg_1238 and SEED_fig_6666666_336700_peg_2602 and SEED_fig_6666666_336700_peg_3234) or (SEED_fig_6666666_336700_peg_1005 and SEED_fig_6666666_336700_peg_1238 and SEED_fig_6666666_336700_peg_3233 and SEED_fig_6666666_336700_peg_3234)

43. Acetyl-CoA ACP transacylase, EC 2.3.1.86
   Acyl carrier protein + Acetyl-CoA <=> Acetyl-ACP + Coenzyme A  (cytosol)
   Genes: SEED_fig_6666666_336700_peg_1007 or SEED_fig_6666666_336700_peg_1157 or SEED_fig_6666666_336700_peg_208 or SEED_fig_6666666_336700_peg_2347 or SEED_fig_6666666_336700_peg_3234 or SEED_fig_6666666_336700_peg_44 or (SEED_fig_6666666_336700_peg_1006 and SEED_fig_6666666_336700_peg_2347)

44. Beta-ketoacyl-ACP synthase, EC 2.3.1.86
   Acetyl-ACP + H+ + Malonyl-[acyl-carrier protein] => Acyl carrier protein + Acetoacetyl-ACP + CO2  (cytosol)
   Genes: SEED_fig_6666666_336700_peg_1007 or SEED_fig_6666666_336700_peg_1156 or SEED_fig_6666666_336700_peg_2347 or SEED_fig_6666666_336700_peg_3234 or SEED_fig_6666666_336700_peg_44 or (SEED_fig_6666666_336700_peg_1156 and SEED_fig_6666666_336700_peg_2347)

45. Fatty acid biosynthesis (n-C14:0)
   Acetoacetyl-ACP + 17 H+ + 5 Malonyl-[acyl-carrier protein] + 12 Nicotinamide adenine dinucleotide phosphate - reduced => 5 Acyl carrier protein + 5 CO2 + 6 H2O + Myristoyl-ACP (n-C14:0ACP) + 12 Nicotinamide adenine dinucleotide phosphate  (cytosol)
   Genes: (SEED_fig_6666666_336700_peg_1005 and SEED_fig_6666666_336700_peg_1007 and SEED_fig_6666666_336700_peg_1238 and SEED_fig_6666666_336700_peg_2602) or (SEED_fig_6666666_336700_peg_1005 and SEED_fig_6666666_336700_peg_1007 and SEED_fig_6666666_336700_peg_1238 and SEED_fig_6666666_336700_peg_3233) or (SEED_fig_6666666_336700_peg_1005 and SEED_fig_6666666_336700_peg_1238 and SEED_fig_6666666_336700_peg_2602 and SEED_fig_6666666_336700_peg_3234) or (SEED_fig_6666666_336700_peg_1005 and SEED_fig_6666666_336700_peg_1238 and SEED_fig_6666666_336700_peg_3233 and SEED_fig_6666666_336700_peg_3234) or (SEED_fig_6666666_336700_peg_1156 and SEED_fig_6666666_336700_peg_1238 and SEED_fig_6666666_336700_peg_2602 and SEED_fig_6666666_336700_peg_2828)

46. Phosphatidic acid synthase (Ecoli)
   Glycerol 3-phosphate + 0.14 Cis-hexadec-9-enoyl-[acyl-carrier protein] (n-C16:1) + 0.04 Myristoyl-ACP (n-C14:0ACP) + Cis-octadec-11-enoyl-[acyl-carrier protein] (n-C18:1) + 0.72 Palmitoyl-ACP (n-C16:0ACP) + 0.1 Cis-tetradec-7-enoyl-[acyl-carrier protein] (n-C14:1) => 2 Acyl carrier protein + 0.02 Phosphatidate (E.coli)  (cytosol)
   Genes: SEED_fig_6666666_336700_peg_728

47. CDP-Diacylglycerol synthetase (Ecoli)
   CTP + H+ + 0.02 Phosphatidate (E.coli) <=> Diphosphate + 0.02 CDPdiacylglycerol (E coli)  (cytosol)
   Genes: SEED_fig_6666666_336700_peg_2596

48. Phosphatidylglycerol synthase (Ecoli)
   Glycerol 3-phosphate + 0.02 CDPdiacylglycerol (E coli) <=> CMP + H+ + 0.02 Phosphatidylglycerophosphate (Ecoli)  (cytosol)
   Genes: SEED_fig_6666666_336700_peg_619

49. Phosphatidylglycerol phosphate phosphatase (Ecoli), EC 3.1.3.27
   H2O + 0.02 Phosphatidylglycerophosphate (Ecoli) => Phosphate + 0.02 Phosphatidylglycerol (Ecoli)  (cytosol)

50. Fatty acid biosynthesis (n-C14:1)
   Acetoacetyl-ACP + 16 H+ + 5 Malonyl-[acyl-carrier protein] + 11 Nicotinamide adenine dinucleotide phosphate - reduced => 5 Acyl carrier protein + 5 CO2 + 6 H2O + 11 Nicotinamide adenine dinucleotide phosphate + Cis-tetradec-7-enoyl-[acyl-carrier protein] (n-C14:1)  (cytosol)
   Genes: SEED_fig_6666666_336700_peg_1005 and SEED_fig_6666666_336700_peg_1238 and SEED_fig_6666666_336700_peg_2602 and SEED_fig_6666666_336700_peg_3233 and SEED_fig_6666666_336700_peg_3234

51. Fatty acid biosynthesis (n-C16:0)
   Acetoacetyl-ACP + 20 H+ + 6 Malonyl-[acyl-carrier protein] + 14 Nicotinamide adenine dinucleotide phosphate - reduced => 6 Acyl carrier protein + 6 CO2 + 7 H2O + 14 Nicotinamide adenine dinucleotide phosphate + Palmitoyl-ACP (n-C16:0ACP)  (cytosol)
   Genes: (SEED_fig_6666666_336700_peg_1005 and SEED_fig_6666666_336700_peg_1007 and SEED_fig_6666666_336700_peg_1238 and SEED_fig_6666666_336700_peg_2602) or (SEED_fig_6666666_336700_peg_1005 and SEED_fig_6666666_336700_peg_1007 and SEED_fig_6666666_336700_peg_1238 and SEED_fig_6666666_336700_peg_3233) or (SEED_fig_6666666_336700_peg_1005 and SEED_fig_6666666_336700_peg_1238 and SEED_fig_6666666_336700_peg_2602 and SEED_fig_6666666_336700_peg_3234) or (SEED_fig_6666666_336700_peg_1005 and SEED_fig_6666666_336700_peg_1238 and SEED_fig_6666666_336700_peg_3233 and SEED_fig_6666666_336700_peg_3234) or (SEED_fig_6666666_336700_peg_1156 and SEED_fig_6666666_336700_peg_1238 and SEED_fig_6666666_336700_peg_2602 and SEED_fig_6666666_336700_peg_2828)

52. Fatty acid biosynthesis (n-C16:1)
   Acetoacetyl-ACP + 19 H+ + 6 Malonyl-[acyl-carrier protein] + 13 Nicotinamide adenine dinucleotide phosphate - reduced => 6 Acyl carrier protein + 6 CO2 + 7 H2O + Cis-hexadec-9-enoyl-[acyl-carrier protein] (n-C16:1) + 13 Nicotinamide adenine dinucleotide phosphate  (cytosol)
   Genes: SEED_fig_6666666_336700_peg_1005 and SEED_fig_6666666_336700_peg_1238 and SEED_fig_6666666_336700_peg_2602 and SEED_fig_6666666_336700_peg_3233 and SEED_fig_6666666_336700_peg_3234

53. Fatty acid biosynthesis (n-C18:1)
   Acetoacetyl-ACP + 22 H+ + 7 Malonyl-[acyl-carrier protein] + 15 Nicotinamide adenine dinucleotide phosphate - reduced => 7 Acyl carrier protein + 7 CO2 + 8 H2O + 15 Nicotinamide adenine dinucleotide phosphate + Cis-octadec-11-enoyl-[acyl-carrier protein] (n-C18:1)  (cytosol)
   Genes: (SEED_fig_6666666_336700_peg_1156 and SEED_fig_6666666_336700_peg_1238 and SEED_fig_6666666_336700_peg_2602 and SEED_fig_6666666_336700_peg_2828) or (SEED_fig_6666666_336700_peg_1005 and SEED_fig_6666666_336700_peg_1007 and SEED_fig_6666666_336700_peg_1238 and SEED_fig_6666666_336700_peg_2602 and SEED_fig_6666666_336700_peg_3233 and SEED_fig_6666666_336700_peg_3234)

54. 3-hydroxy-myristoyl-ACP synthesis
   Dodecanoyl-ACP (n-C12:0ACP) + 2 H+ + Malonyl-[acyl-carrier protein] + Nicotinamide adenine dinucleotide phosphate - reduced => (R)-3-Hydroxytetradecanoyl-[acyl-carrier protein] + Acyl carrier protein + CO2 + Nicotinamide adenine dinucleotide phosphate  (cytosol)
   Genes: (SEED_fig_6666666_336700_peg_1005 and SEED_fig_6666666_336700_peg_1007) or (SEED_fig_6666666_336700_peg_1005 and SEED_fig_6666666_336700_peg_3234) or (SEED_fig_6666666_336700_peg_1156 and SEED_fig_6666666_336700_peg_2347) or (SEED_fig_6666666_336700_peg_1005 and SEED_fig_6666666_336700_peg_1156 and SEED_fig_6666666_336700_peg_2347) or (SEED_fig_6666666_336700_peg_1156 and SEED_fig_6666666_336700_peg_1925 and SEED_fig_6666666_336700_peg_2347)

55. Beta-ketoacyl-ACP synthase (2), EC 2.3.1.180
   Acetyl-CoA + H+ + Malonyl-[acyl-carrier protein] => Acetoacetyl-ACP + CO2 + Coenzyme A  (cytosol)
   Genes: SEED_fig_6666666_336700_peg_1007 or SEED_fig_6666666_336700_peg_2347 or SEED_fig_6666666_336700_peg_44 or (SEED_fig_6666666_336700_peg_1156 and SEED_fig_6666666_336700_peg_2347)

56. Malonyl-ACP decarboxylase, EC 4.1.1.87
   H+ + Malonyl-[acyl-carrier protein] => Acetyl-ACP + CO2  (cytosol)
   Genes: SEED_fig_6666666_336700_peg_1007 or SEED_fig_6666666_336700_peg_1156 or SEED_fig_6666666_336700_peg_2347 or SEED_fig_6666666_336700_peg_3234 or SEED_fig_6666666_336700_peg_44

57. Acetyl-CoA C-acyltransferase (decanoyl-CoA) (r), EC 2.3.1.9
   3-Oxododecanoyl-CoA + Coenzyme A => Acetyl-CoA + Decanoyl-CoA (n-C10:0CoA)  (cytosol)
   Genes: SEED_fig_6666666_336700_peg_170 or SEED_fig_6666666_336700_peg_2446

58. 3-hydroxyacyl-CoA dehydrogenase (3-oxododecanoyl-CoA), EC 1.1.1.35
   3-Oxododecanoyl-CoA + H+ + Nicotinamide adenine dinucleotide - reduced <=> (S)-3-Hydroxydodecanoyl-CoA + Nicotinamide adenine dinucleotide  (cytosol)
   Genes: SEED_fig_6666666_336700_peg_1723 or SEED_fig_6666666_336700_peg_2138 or SEED_fig_6666666_336700_peg_3571

59. 3-hydroxyacyl-CoA dehydrogenase (3-oxododecanoyl-CoA), EC 1.1.1.35
   (S)-3-Hydroxydodecanoyl-CoA + Nicotinamide adenine dinucleotide => 3-Oxododecanoyl-CoA + H+ + Nicotinamide adenine dinucleotide - reduced  (cytosol)
   Genes: SEED_fig_6666666_336700_peg_1723 or SEED_fig_6666666_336700_peg_2355

60. 3-hydroxyacyl-CoA dehydrogenase (3-oxooctadecanoyl-CoA), peroxisomal, EC 1.1.1.35
   3-Oxooctadecanoyl-CoA + H+ + Nicotinamide adenine dinucleotide - reduced <=> (S)-3-Hydroxyoctadecanoyl-CoA + Nicotinamide adenine dinucleotide  (cytosol)
   Genes: SEED_fig_6666666_336700_peg_1723 or SEED_fig_6666666_336700_peg_2138 or SEED_fig_6666666_336700_peg_3571

61. 3-hydroxyacyl-CoA dehydrogenase (3-oxooctadecanoyl-CoA), EC 1.1.1.35
   (S)-3-Hydroxyoctadecanoyl-CoA + Nicotinamide adenine dinucleotide => 3-Oxooctadecanoyl-CoA + H+ + Nicotinamide adenine dinucleotide - reduced  (cytosol)
   Genes: SEED_fig_6666666_336700_peg_1723

Genes: SEED_fig_6666666_336700_peg_170, SEED_fig_6666666_336700_peg_2446, SEED_fig_6666666_336700_peg_4031, SEED_fig_6666666_336700_peg_456, SEED_fig_6666666_336700_peg_677, SEED_fig_6666666_336700_peg_2980, SEED_fig_6666666_336700_peg_299, SEED_fig_6666666_336700_peg_2929, SEED_fig_6666666_336700_peg_402, SEED_fig_6666666_336700_peg_1322, SEED_fig_6666666_336700_peg_209, SEED_fig_6666666_336700_peg_2152, SEED_fig_6666666_336700_peg_2423, SEED_fig_6666666_336700_peg_2450, SEED_fig_6666666_336700_peg_3963, SEED_fig_6666666_336700_peg_4032, SEED_fig_6666666_336700_peg_1007, SEED_fig_6666666_336700_peg_1157, SEED_fig_6666666_336700_peg_208, SEED_fig_6666666_336700_peg_2347, SEED_fig_6666666_336700_peg_3234, SEED_fig_6666666_336700_peg_44, SEED_fig_6666666_336700_peg_1006, SEED_fig_6666666_336700_peg_1005, SEED_fig_6666666_336700_peg_1238, SEED_fig_6666666_336700_peg_2602, SEED_fig_6666666_336700_peg_3233, SEED_fig_6666666_336700_peg_1156, SEED_fig_6666666_336700_peg_2828, SEED_fig_6666666_336700_peg_133, SEED_fig_6666666_336700_peg_1957, SEED_fig_6666666_336700_peg_3320, SEED_fig_6666666_336700_peg_2596, SEED_fig_6666666_336700_peg_1407, SEED_fig_6666666_336700_peg_1723, SEED_fig_6666666_336700_peg_4030, SEED_fig_6666666_336700_peg_2138, SEED_fig_6666666_336700_peg_3571, SEED_fig_6666666_336700_peg_2355, SEED_fig_6666666_336700_peg_1925, SEED_fig_6666666_336700_peg_3635, SEED_fig_6666666_336700_peg_2713, SEED_fig_6666666_336700_peg_728, SEED_fig_6666666_336700_peg_619